One subsystem of The Consensus Genome-Scale Metabolic Model of Yeast (hongzhonglu/digital_cell_course), a genome-scale metabolic model of Saccharomyces cerevisiae S288C: 6 reactions and 2 genes.

reaction | equation | compartment | EC | gene rule | PMID
arabinose reductase | H+ + L-arabinose + NADPH → L-arabinitol + NADP(+) | cytoplasm | 1.1.1.-, 1.1.1.21 | GRE3 [YHR104W] | -
L-arabinitol:NAD+ 4-oxidoreductase (L-xylulose-forming) | L-arabinitol + NAD → H+ + NADH + L-xylulose | cytoplasm | 1.1.1.12 | - | -
Xylitol:NADP+ 4-oxidoreductase (L-xylulose-forming) | H+ + NADPH + L-xylulose ⇌ NADP(+) + xylitol | cytoplasm | 1.1.1.10 | - | -
xylose reductase | D-xylose + H+ + NADPH → NADP(+) + xylitol | cytoplasm | 1.1.1.-, 1.1.1.21 | GRE3 [YHR104W] | -
D-arabinitol:NAT 4-oxidoreductase | NAD + D-arabinitol → D-xylulose + H+ + NADH | cytoplasm | 1.1.1.11 | - | -
xylulokinase | ATP + D-xylulose → ADP + D-xylulose 5-phosphate + H+ | cytoplasm | 2.7.1.17 | XKS1 [YGR194C] | -

Subsystem: Pentose and glucuronate interconversions